2-Oxocarboxylic acid metabolism - Geobacillus icigianus
KEGG pathway gic01210
Organism: Geobacillus icigianus (Prokaryotes > Bacteria > Bacilli > Geobacillus)
Projected from a reference pathway through KEGG orthologs, so not all of it need apply to this organism.
Only part of this genome's gene assignments is listed here.
Class: Pathway map

Citrate cycle, first carbon oxidation, oxaloacetate => 2-oxoglutarate (module M00010, complete in this genome)
1) Oxaloacetate + Acetyl-CoA => Citrate. Citrate + CoA <=> Acetyl-CoA + H2O + Oxaloacetate (R00351, EC 2.3.3.5). Catalysed by 2-methylcitrate synthase: citZ (ACPVTF_14045).
2) Citrate => Isocitrate. Reaction R01325 then R01900 or R01324.
3) Isocitrate => 2-Oxoglutarate. Isocitrate + NADP+ <=> Oxalosuccinate + NADPH + H+ (R01899, EC 1.1.1.42). Catalysed by isocitrate dehydrogenase: icd (ACPVTF_14040). Then: Oxalosuccinate <=> 2-Oxoglutarate + CO2 (R00268, EC 1.1.1.42). Catalysed by isocitrate dehydrogenase: icd. Alternatively: Isocitrate + NADP+ <=> 2-Oxoglutarate + CO2 + NADPH + H+ (R00267, EC 1.1.1.42). Catalysed by isocitrate dehydrogenase: icd.

Further reactions
- Pyruvate => (S)-2-Acetolactate. (S)-2-Acetolactate + CO2 <=> 2 Pyruvate (R00226, EC 2.2.1.6). Catalysed by acetolactate synthase I/III small subunit: ilvN (ACPVTF_13630).
- (R)-2,3-Dihydroxy-3-methylbutanoate => 3-Methyl-2-oxobutanoic acid. (R)-2,3-Dihydroxy-3-methylbutanoate <=> 3-Methyl-2-oxobutanoic acid + H2O (R04441, EC 4.2.1.9). Catalysed by dihydroxy-acid dehydratase: ilvD (ACPVTF_08385).
- 2-Oxobutanoate => (S)-2-Aceto-2-hydroxybutanoate. Pyruvate + 2-Oxobutanoate <=> (S)-2-Aceto-2-hydroxybutanoate + CO2 (R08648, EC 2.2.1.6). Catalysed by acetolactate synthase I/III small subunit: ilvN.
- (R)-2,3-Dihydroxy-3-methylpentanoate => (S)-3-Methyl-2-oxopentanoic acid. (R)-2,3-Dihydroxy-3-methylpentanoate <=> (S)-3-Methyl-2-oxopentanoic acid + H2O (R05070, EC 4.2.1.9). Catalysed by dihydroxy-acid dehydratase: ilvD.
- N-Acetyl-L-glutamate => N-Acetyl-L-glutamate 5-phosphate. ATP + N-Acetyl-L-glutamate <=> ADP + N-Acetyl-L-glutamate 5-phosphate (R02649, EC 2.7.2.8). Catalysed by acetylglutamate kinase: argB (ACPVTF_04780).
- N-Acetyl-L-glutamate 5-phosphate => N-Acetyl-L-glutamate 5-semialdehyde. N-Acetyl-L-glutamate 5-semialdehyde + Orthophosphate + NADP+ <=> N-Acetyl-L-glutamate 5-phosphate + NADPH + H+ (R03443, EC 1.2.1.38). Catalysed by N-acetyl-gamma-glutamyl-phosphate reductase: argC (ACPVTF_04770).
- (R)-2-Methylmalate => 2-Methylmaleate. (R)-2-Methylmalate <=> 2-Methylmaleate + H2O (R03896, EC 4.2.1.35). Catalysed by 3-isopropylmalate/(R)-2-methylmalate dehydratase small subunit: leuD (ACPVTF_13605).
- 2-Methylmaleate => D-erythro-3-Methylmalate. 2-Methylmaleate + H2O <=> D-erythro-3-Methylmalate (R03898, EC 4.2.1.35). Catalysed by 3-isopropylmalate/(R)-2-methylmalate dehydratase small subunit: leuD.
- D-erythro-3-Methylmalate => 2-Oxobutanoate. 2-Oxobutanoate + CO2 + NADH + H+ <=> D-erythro-3-Methylmalate + NAD+ (R00994, EC 1.1.1.85). Catalysed by 3-isopropylmalate dehydrogenase: leuB (ACPVTF_13615).
- alpha-Isopropylmalate => 2-Isopropylmaleate. alpha-Isopropylmalate <=> 2-Isopropylmaleate + H2O (R03968, EC 4.2.1.33). Catalysed by 3-isopropylmalate/(R)-2-methylmalate dehydratase small subunit: leuD.
- 2-Isopropylmaleate => (2R,3S)-3-Isopropylmalate. (2R,3S)-3-Isopropylmalate <=> 2-Isopropylmaleate + H2O (R04001, EC 4.2.1.33). Catalysed by 3-isopropylmalate/(R)-2-methylmalate dehydratase small subunit: leuD.
- (2R,3S)-3-Isopropylmalate => (2S)-2-Isopropyl-3-oxosuccinate. (2R,3S)-3-Isopropylmalate + NAD+ <=> (2S)-2-Isopropyl-3-oxosuccinate + NADH + H+ (R04426, EC 1.1.1.85). Catalysed by 3-isopropylmalate dehydrogenase: leuB.
- 4-Phospho-L-aspartate => L-Aspartate 4-semialdehyde. L-Aspartate 4-semialdehyde + Orthophosphate + NADP+ <=> 4-Phospho-L-aspartate + NADPH + H+ (R02291, EC 1.2.1.11). Catalysed by aspartate-semialdehyde dehydrogenase: asd (ACPVTF_07145).
- 2-Oxoglutarate => Succinyl-CoA. 2-Oxoglutarate + CoA + NAD+ <=> Succinyl-CoA + CO2 + NADH + H+ (R08549, EC 1.2.1.105). Catalysed by dihydrolipoyl dehydrogenase: lpdA (ACPVTF_06040), lpdA (ACPVTF_12170); 2-oxoglutarate dehydrogenase E2 component (dihydrolipoamide succinyltransferase): odhB (ACPVTF_05810).
- 2-Oxoadipate => Glutaryl-CoA. 2-Oxoadipate + CoA + NAD+ <=> Glutaryl-CoA + CO2 + NADH + H+ (R01933, EC 1.2.1.-). Catalysed by dihydrolipoyl dehydrogenase: lpdA; 2-oxoglutarate dehydrogenase E2 component (dihydrolipoamide succinyltransferase): odhB.
- Pyruvate => Acetyl-CoA. Pyruvate + CoA + NAD+ <=> Acetyl-CoA + CO2 + NADH + H+ (R00209, EC 1.2.1.104). Catalysed by pyruvate dehydrogenase E1 component subunit alpha: pdhA (ACPVTF_06025); dihydrolipoyl dehydrogenase: lpdA.
- 3-Methyl-2-oxobutanoic acid => 2-Methylpropanoyl-CoA. 3-Methyl-2-oxobutanoic acid + CoA + NAD+ <=> 2-Methylpropanoyl-CoA + CO2 + NADH + H+ (R01210, EC 1.2.1.25). Catalysed by 2-oxoisovalerate dehydrogenase E1 component subunit alpha: pdhA (ACPVTF_08480); dihydrolipoyl dehydrogenase: lpdA.
- (S)-3-Methyl-2-oxopentanoic acid => (S)-2-Methylbutanoyl-CoA. (S)-3-Methyl-2-oxopentanoic acid + CoA + NAD+ <=> (S)-2-Methylbutanoyl-CoA + CO2 + NADH + H+ (R03171, EC 1.2.1.25). Catalysed by 2-oxoisovalerate dehydrogenase E1 component subunit alpha: pdhA; dihydrolipoyl dehydrogenase: lpdA.
- alpha-Isopropylmalate => (2R,3S)-3-Isopropylmalate. (2R,3S)-3-Isopropylmalate <=> alpha-Isopropylmalate (R10170, EC 4.2.1.33). Catalysed by 3-isopropylmalate/(R)-2-methylmalate dehydratase small subunit: leuD.
- (2R,3S)-3-Isopropylmalate => 4-Methyl-2-oxopentanoate. (2R,3S)-3-Isopropylmalate + NAD+ <=> 4-Methyl-2-oxopentanoate + CO2 + NADH + H+ (R10052, EC 1.1.1.85). Catalysed by 3-isopropylmalate dehydrogenase: leuB.
- 4-Methyl-2-oxopentanoate => 3-Methylbutanoyl-CoA. 4-Methyl-2-oxopentanoate + CoA + NAD+ <=> 3-Methylbutanoyl-CoA + CO2 + NADH + H+ (R01651, EC 1.2.1.25). Catalysed by 2-oxoisovalerate dehydrogenase E1 component subunit alpha: pdhA; dihydrolipoyl dehydrogenase: lpdA.

Modules complete in this genome
- Citrate cycle, first carbon oxidation, oxaloacetate => 2-oxoglutarate (M00010)
- Citrate cycle, second carbon oxidation, 2-oxoglutarate => oxaloacetate (M00011)
